One subsystem of . (ModelSEED/MicrobiomeNotebooks), a genome-scale metabolic model of [Clostridium] scindens ATCC 35704: 4 reactions and 13 genes.
The model file names no subsystems; reactions are grouped by the subsystem or pathway that their identifiers have in BiGG, VMH, KEGG or MetaCyc, so a group may be only a fragment of its pathway.

1. acetaldehyde:NAD+ oxidoreductase (CoA-acetylating), EC 1.2.1.10
   NAD + CoA + Acetaldehyde <=> NADH + Acetyl-CoA + H+  (cytosol)
   Genes: AHPNMI_14985 or AHPNMI_05225 or AHPNMI_05420 or AHPNMI_14985 or AHPNMI_15930 or AHPNMI_15965 or AHPNMI_16005 or AHPNMI_16705

2. 2-Hydroxy-6-oxonona-2,4-diene-1,9-dioate succinylhydrolase, EC 3.7.1.-, 3.7.1.14
   H2O + 2-Hydroxy-6-oxonona-2,4-diene-1,9-dioate => Succinate + H+ + Oxopent-4-enoate  (cytosol)
   Genes: AHPNMI_01075

3. 2-hydroxy-6-ketononotrienedioate hydrolase, EC 3.7.1.-, 3.7.1.14
   H2O + 2-Hydroxy-6-ketononatrienedioate => H+ + Fumarate + Oxopent-4-enoate  (cytosol)
   Genes: AHPNMI_01075

4. L-Phenylalanine:2-oxoglutarate aminotransferase, EC 2.6.1.1, 2.6.1.5, 2.6.1.57
   2-Oxoglutarate + L-Phenylalanine <=> L-Glutamate + Phenylpyruvate  (cytosol)
   Genes: AHPNMI_05725 or AHPNMI_09805 or AHPNMI_10585 or AHPNMI_17065 or AHPNMI_05725 or AHPNMI_05730

Genes: AHPNMI_14985, AHPNMI_05225, AHPNMI_05420, AHPNMI_15930, AHPNMI_15965, AHPNMI_16005, AHPNMI_16705, AHPNMI_01075, AHPNMI_05725, AHPNMI_09805, AHPNMI_10585, AHPNMI_17065, AHPNMI_05730

Subsystem: Phenylalanine metabolism